# De Novo Triacylglycerol Biosynthesis TG(22:4(7Z,10Z,13Z,16Z)/20:4(5Z,8Z,11Z,14Z)/18:3(9Z,12Z,15Z)) (SMP0025357, PW026232)

Organism: Homo sapiens
Category: Metabolic

## Reactions and transport
1. NADH + Dihydroxyacetone phosphate + Hydrogen Ion => NAD + Glycerol 3-phosphate; catalyst: Glycerol-3-phosphate dehydrogenase [NAD(+)], cytoplasmic (GPD1)
2. Glycerol 3-phosphate + Adrenoyl-CoA => Coenzyme A + LPA(22:4(7Z,10Z,13Z,16Z)/0:0); catalyst: Glycerol-3-phosphate acyltransferase 1, mitochondrial (GPAM)
3. LPA(22:4(7Z,10Z,13Z,16Z)/0:0) + Arachidonyl-CoA => Coenzyme A + PA(22:4(7Z,10Z,13Z,16Z)/20:4(5Z,8Z,11Z,14Z)); catalyst: 1-acyl-sn-glycerol-3-phosphate acyltransferase alpha (AGPAT1)
4. PA(22:4(7Z,10Z,13Z,16Z)/20:4(5Z,8Z,11Z,14Z)) + Water => DG(22:4(7Z,10Z,13Z,16Z)/20:4(5Z,8Z,11Z,14Z)/0:0) + Phosphate; catalyst: Phosphatidate phosphatase LPIN1 (LPIN1)
5. alpha-Linolenoyl-CoA + DG(22:4(7Z,10Z,13Z,16Z)/20:4(5Z,8Z,11Z,14Z)/0:0) => Coenzyme A + TG(22:4(7Z,10Z,13Z,16Z)/20:4(5Z,8Z,11Z,14Z)/18:3(9Z,12Z,15Z)); catalyst: Diacylglycerol O-acyltransferase 1 (DGAT1)

## Linked pathways
Glycolysis via Dihydroxyacetone phosphate

## Proteins
Glycerol-3-phosphate acyltransferase 1, mitochondrial (GPAM, Q9HCL2); Glycerol-3-phosphate dehydrogenase [NAD(+)], cytoplasmic (GPD1, P21695); 1-acyl-sn-glycerol-3-phosphate acyltransferase alpha (AGPAT1, Q99943); Diacylglycerol O-acyltransferase 1 (DGAT1, O75907); Phosphatidate phosphatase LPIN1 (LPIN1, Q14693)

## Metabolites
Adrenoyl-CoA; Arachidonyl-CoA; Coenzyme A; DG(22:4(7Z,10Z,13Z,16Z)/20:4(5Z,8Z,11Z,14Z)/0:0); Dihydroxyacetone phosphate; Glycerol 3-phosphate; Hydrogen Ion; LPA(22:4(7Z,10Z,13Z,16Z)/0:0); NAD; NADH; PA(22:4(7Z,10Z,13Z,16Z)/20:4(5Z,8Z,11Z,14Z)); Phosphate; TG(22:4(7Z,10Z,13Z,16Z)/20:4(5Z,8Z,11Z,14Z)/18:3(9Z,12Z,15Z)); Water; alpha-Linolenoyl-CoA

## Description
A triglyceride (TG, triacylglycerol, TAG, or triacylglyceride) is an ester derived from glycerol and three fatty acids. Triglycerides are the main constituents of body fat in humans and other animals, as well as vegetable fat. They are also present in the blood to enable the bidirectional transference of adipose fat and blood glucose from the liver, and are a major component of human skin oils. (Wikipedia) De novo biosynthesis of triglycerides is also known as the phosphatidic acid pathway, and it is mainly associated with the liver and adipose tissue. All membrane-localized enzymes are coloured dark green in the image. First, dihydroxyacetone phosphate (or glycerone phosphate) from glycolysis is used by the cytosolic enzyme glycerol-3-phosphate dehydrogenase [NAD(+)] to synthesize sn-glycerol 3-phosphate. Second, the mitochondrial outer membrane enzyme glycerol-3-phosphate acyltransferase esterifies an acyl-group to the sn-1 position of sn-glycerol 3-phosphate to form 1-acyl-sn-glycerol 3-phosphate (lysophosphatidic acid or LPA). The next three steps are localized to the endoplasmic reticulum membrane. The enzyme 1-acyl-sn-glycerol-3-phosphate acyltransferase converts LPA into phosphatidic acid (1,2-diacyl-sn-glycerol 3-phosphate) by esterifying an acyl-group to the sn-2 position of the glycerol backbone. Next, magnesium-dependent phosphatidate phosphatase catalyzes the conversion of phosphatidic acid into diacylglycerol. Last, the enzyme diacylglycerol O-acyltransferase synthesizes triacylglycerol from diacylglycerol and a fatty acyl-CoA.

## References
PMID 18238778, PMID 21873652, PMID 16214399, PMID 8944226, PMID 24549054, PMID 7772607, PMID 14702039, PMID 17974005